Valine, leucine, and isoleucine metabolism in Homo sapiens
Subsystem of ecModel (SysBioChalmers/EnzymeConstrained_humanModels), a genome-scale metabolic model of Homo sapiens. It holds 102 reactions and 42 genes.

1. (No1) (HMR_3747No1)
   AKG [cytosol] + valine [cytosol] + 2.2474e-07 prot_P54687 [extracellular] → 3-methyl-2-oxobutyrate [cytosol] + glutamate [cytosol]
   Genes: BCAT1

2. Formation of 2-Hydroxy-Isovalerate (arm) (arm_2HIVc)
   3-methyl-2-oxobutyrate + H+ + NADH → pmet_2HIVc  (cytosol)
   Genes: (LDHB and LDHA) or LDHB or LDHA or UEVLD or LDHC

3. Formation of 2-Hydroxy-Isovalerate (No1) (2HIVcNo1)
   1.0415e-06 prot_P07195 [extracellular] + 1.0415e-06 prot_P00338 [extracellular] + pmet_2HIVc [cytosol] → NAD+ [cytosol] + 2-Hydroxy-Isovalerate [cytosol]
   Genes: LDHB and LDHA

4. Formation of 2-Hydroxy-Isovalerate (reversible) (arm) (arm_2HIVc_REV)
   NAD+ + 2-Hydroxy-Isovalerate → pmet_2HIVc_REV  (cytosol)
   Genes: (LDHB and LDHA) or LDHB or LDHA or UEVLD or LDHC

5. Formation of 2-Hydroxy-Isovalerate (reversible) (No1) (2HIVc_REVNo1)
   4.6296e-06 prot_P07195 [extracellular] + 4.6296e-06 prot_P00338 [extracellular] + pmet_2HIVc_REV [cytosol] → 3-methyl-2-oxobutyrate [cytosol] + H+ [cytosol] + NADH [cytosol]
   Genes: LDHB and LDHA

6. Formation of 2-Hydroxy-Isovalerate (reversible) (No2) (2HIVc_REVNo2)
   4.6296e-06 prot_P07195 [extracellular] + pmet_2HIVc_REV [cytosol] → 3-methyl-2-oxobutyrate [cytosol] + H+ [cytosol] + NADH [cytosol]
   Genes: LDHB

7. Formation of 2-Hydroxy-Isovalerate (reversible) (No3) (2HIVc_REVNo3)
   4.6296e-06 prot_P00338 [extracellular] + pmet_2HIVc_REV [cytosol] → 3-methyl-2-oxobutyrate [cytosol] + H+ [cytosol] + NADH [cytosol]
   Genes: LDHA

8. Formation of 2-Hydroxy-Isovalerate (reversible) (No4) (2HIVc_REVNo4)
   4.6296e-06 prot_Q8IX04 [extracellular] + pmet_2HIVc_REV [cytosol] → 3-methyl-2-oxobutyrate [cytosol] + H+ [cytosol] + NADH [cytosol]
   Genes: UEVLD

9. Formation of 2-Hydroxy-Isovalerate (reversible) (No5) (2HIVc_REVNo5)
   4.6296e-06 prot_P07864 [extracellular] + pmet_2HIVc_REV [cytosol] → 3-methyl-2-oxobutyrate [cytosol] + H+ [cytosol] + NADH [cytosol]
   Genes: LDHC

10. Formation of 2-Hydroxy-Isovalerate (No2) (2HIVcNo2)
   1.0415e-06 prot_P07195 [extracellular] + pmet_2HIVc [cytosol] → NAD+ [cytosol] + 2-Hydroxy-Isovalerate [cytosol]
   Genes: LDHB

11. Formation of 2-Hydroxy-Isovalerate (No3) (2HIVcNo3)
   1.0415e-06 prot_P00338 [extracellular] + pmet_2HIVc [cytosol] → NAD+ [cytosol] + 2-Hydroxy-Isovalerate [cytosol]
   Genes: LDHA

12. Formation of 2-Hydroxy-Isovalerate (No4) (2HIVcNo4)
   1.0415e-06 prot_Q8IX04 [extracellular] + pmet_2HIVc [cytosol] → NAD+ [cytosol] + 2-Hydroxy-Isovalerate [cytosol]
   Genes: UEVLD

13. Formation of 2-Hydroxy-Isovalerate (No5) (2HIVcNo5)
   1.0415e-06 prot_P07864 [extracellular] + pmet_2HIVc [cytosol] → NAD+ [cytosol] + 2-Hydroxy-Isovalerate [cytosol]
   Genes: LDHC

14. (No1) (HMR_3777No1)
   AKG [cytosol] + isoleucine [cytosol] + 2.2474e-07 prot_P54687 [extracellular] → 2-oxo-3-methylvalerate [cytosol] + glutamate [cytosol]
   Genes: BCAT1

15. Formation of 2-Hydroxy-3-Methyl-Valerate (arm) (arm_2H3MVc)
   2-oxo-3-methylvalerate + H+ + NADH → pmet_2H3MVc  (cytosol)
   Genes: (LDHB and LDHA) or LDHB or LDHA or UEVLD or LDHC

16. Formation of 2-Hydroxy-3-Methyl-Valerate (No1) (2H3MVcNo1)
   1.0415e-06 prot_P07195 [extracellular] + 1.0415e-06 prot_P00338 [extracellular] + pmet_2H3MVc [cytosol] → NAD+ [cytosol] + 2-Hydroxy-3-Methyl-Valerate [cytosol]
   Genes: LDHB and LDHA

17. Formation of 2-Hydroxy-3-Methyl-Valerate (reversible) (arm) (arm_2H3MVc_REV)
   NAD+ + 2-Hydroxy-3-Methyl-Valerate → pmet_2H3MVc_REV  (cytosol)
   Genes: (LDHB and LDHA) or LDHB or LDHA or UEVLD or LDHC

18. Formation of 2-Hydroxy-3-Methyl-Valerate (reversible) (No1) (2H3MVc_REVNo1)
   4.6296e-06 prot_P07195 [extracellular] + 4.6296e-06 prot_P00338 [extracellular] + pmet_2H3MVc_REV [cytosol] → 2-oxo-3-methylvalerate [cytosol] + H+ [cytosol] + NADH [cytosol]
   Genes: LDHB and LDHA

19. Formation of 2-Hydroxy-3-Methyl-Valerate (reversible) (No2) (2H3MVc_REVNo2)
   4.6296e-06 prot_P07195 [extracellular] + pmet_2H3MVc_REV [cytosol] → 2-oxo-3-methylvalerate [cytosol] + H+ [cytosol] + NADH [cytosol]
   Genes: LDHB

20. Formation of 2-Hydroxy-3-Methyl-Valerate (reversible) (No3) (2H3MVc_REVNo3)
   4.6296e-06 prot_P00338 [extracellular] + pmet_2H3MVc_REV [cytosol] → 2-oxo-3-methylvalerate [cytosol] + H+ [cytosol] + NADH [cytosol]
   Genes: LDHA

21. Formation of 2-Hydroxy-3-Methyl-Valerate (reversible) (No4) (2H3MVc_REVNo4)
   4.6296e-06 prot_Q8IX04 [extracellular] + pmet_2H3MVc_REV [cytosol] → 2-oxo-3-methylvalerate [cytosol] + H+ [cytosol] + NADH [cytosol]
   Genes: UEVLD

22. Formation of 2-Hydroxy-3-Methyl-Valerate (reversible) (No5) (2H3MVc_REVNo5)
   4.6296e-06 prot_P07864 [extracellular] + pmet_2H3MVc_REV [cytosol] → 2-oxo-3-methylvalerate [cytosol] + H+ [cytosol] + NADH [cytosol]
   Genes: LDHC

23. Formation of 2-Hydroxy-3-Methyl-Valerate (No2) (2H3MVcNo2)
   1.0415e-06 prot_P07195 [extracellular] + pmet_2H3MVc [cytosol] → NAD+ [cytosol] + 2-Hydroxy-3-Methyl-Valerate [cytosol]
   Genes: LDHB

24. Formation of 2-Hydroxy-3-Methyl-Valerate (No3) (2H3MVcNo3)
   1.0415e-06 prot_P00338 [extracellular] + pmet_2H3MVc [cytosol] → NAD+ [cytosol] + 2-Hydroxy-3-Methyl-Valerate [cytosol]
   Genes: LDHA

25. Formation of 2-Hydroxy-3-Methyl-Valerate (No4) (2H3MVcNo4)
   1.0415e-06 prot_Q8IX04 [extracellular] + pmet_2H3MVc [cytosol] → NAD+ [cytosol] + 2-Hydroxy-3-Methyl-Valerate [cytosol]
   Genes: UEVLD

26. Formation of 2-Hydroxy-3-Methyl-Valerate (No5) (2H3MVcNo5)
   1.0415e-06 prot_P07864 [extracellular] + pmet_2H3MVc [cytosol] → NAD+ [cytosol] + 2-Hydroxy-3-Methyl-Valerate [cytosol]
   Genes: LDHC

27. (arm) (arm_HMR_4797)
   2-methyl-3-oxopropanoate + H2O + NAD+ → pmet_HMR_4797  (cytosol)
   Genes: ALDH3A2 or ALDH2 or ALDH1B1 or ALDH9A1 or ALDH7A1

28. (No1) (HMR_4797No1)
   7.9365e-05 prot_P51648 [extracellular] + pmet_HMR_4797 [cytosol] → 2 H+ [cytosol] + methylmalonate [cytosol] + NADH [cytosol]
   Genes: ALDH3A2

29. (No2) (HMR_4797No2)
   7.9365e-05 prot_P05091 [extracellular] + pmet_HMR_4797 [cytosol] → 2 H+ [cytosol] + methylmalonate [cytosol] + NADH [cytosol]
   Genes: ALDH2

30. (No3) (HMR_4797No3)
   7.9365e-05 prot_P30837 [extracellular] + pmet_HMR_4797 [cytosol] → 2 H+ [cytosol] + methylmalonate [cytosol] + NADH [cytosol]
   Genes: ALDH1B1

31. (No4) (HMR_4797No4)
   7.9365e-05 prot_P49189 [extracellular] + pmet_HMR_4797 [cytosol] → 2 H+ [cytosol] + methylmalonate [cytosol] + NADH [cytosol]
   Genes: ALDH9A1

32. (No5) (HMR_4797No5)
   7.9365e-05 prot_P49419 [extracellular] + pmet_HMR_4797 [cytosol] → 2 H+ [cytosol] + methylmalonate [cytosol] + NADH [cytosol]
   Genes: ALDH7A1

33. (No1) (HMR_6923No1)
   AKG [cytosol] + leucine [cytosol] + 2.2474e-07 prot_P54687 [extracellular] → 4-methyl-2-oxopentanoate [cytosol] + glutamate [cytosol]
   Genes: BCAT1

34. (No1) (HMR_3790No1)
   2-methyl-3-oxopropanoate [cytosol] + H2O [cytosol] + O2 [cytosol] + 9.2593e-06 prot_Q06278 [extracellular] → H+ [cytosol] + H2O2 [cytosol] + methylmalonate [cytosol]
   Genes: AOX1

35. (No1) (HMR_3206No1)
   2-methylacetoacetyl-CoA [mitochondria] + CoA [mitochondria] + 1.8769e-05 prot_P40939 [extracellular] + 1.8769e-05 prot_P42765 [extracellular] + 1.8769e-05 prot_P55084 [extracellular] → acetyl-CoA [mitochondria] + propanoyl-CoA [mitochondria]
   Genes: HADHA and HADHB and ACAA2

36. (No1) (HMR_3208No1)
   ATP [mitochondria] + HCO3- [mitochondria] + propanoyl-CoA [mitochondria] + 0.00013889 prot_P05165 [extracellular] + 0.00013889 prot_P05166 [extracellular] → ADP [mitochondria] + H+ [mitochondria] + methylmalonyl-CoA [mitochondria] + Pi [mitochondria]
   Genes: PCCB and PCCA

37. (No1) (HMR_3213No1)
   methylmalonyl-CoA [mitochondria] + 1.1574e-06 prot_Q96PE7 [extracellular] → (R)-methylmalonyl-CoA [mitochondria]
   Genes: MCEE

38. (No1) (HMR_3215No1)
   (R)-methylmalonyl-CoA [mitochondria] + 7.0323e-05 prot_P22033 [extracellular] → succinyl-CoA [mitochondria]
   Genes: MMUT

39. (No1) (HMR_8787No1)
   H+ [mitochondria] + methylmalonyl-CoA [mitochondria] + 2.0576e-06 prot_O95822 [extracellular] → CO2 [mitochondria] + propanoyl-CoA [mitochondria]
   Genes: MLYCD

40. (No1) (HMR_3211No1)
   propanoyl-CoA [mitochondria] + ubiquinone [mitochondria] + 1.4468e-05 prot_P11310 [extracellular] → acrylyl-CoA [mitochondria] + ubiquinol [mitochondria]
   Genes: ACADM

41. (arm) (arm_HMR_3796)
   AMP + H+ + propanoyl-CoA → pmet_HMR_3796  (mitochondria)
   Genes: ACSS3 or ACSS2 or ACSS1

42. (No1) (HMR_3796No1)
   2.9551e-08 prot_Q9H6R3 [extracellular] + pmet_HMR_3796 [mitochondria] → CoA [mitochondria] + propinol adenylate [mitochondria]
   Genes: ACSS3

43. (reversible) (arm) (arm_HMR_3796_REV)
   CoA + propinol adenylate → pmet_HMR_3796_REV  (mitochondria)
   Genes: ACSS3 or ACSS2 or ACSS1

44. (reversible) (No1) (HMR_3796_REVNo1)
   1.917e-06 prot_Q9H6R3 [extracellular] + pmet_HMR_3796_REV [mitochondria] → AMP [mitochondria] + H+ [mitochondria] + propanoyl-CoA [mitochondria]
   Genes: ACSS3

45. (reversible) (No2) (HMR_3796_REVNo2)
   1.917e-06 prot_Q9NR19 [extracellular] + pmet_HMR_3796_REV [mitochondria] → AMP [mitochondria] + H+ [mitochondria] + propanoyl-CoA [mitochondria]
   Genes: ACSS2

46. (reversible) (No3) (HMR_3796_REVNo3)
   1.917e-06 prot_Q9NUB1 [extracellular] + pmet_HMR_3796_REV [mitochondria] → AMP [mitochondria] + H+ [mitochondria] + propanoyl-CoA [mitochondria]
   Genes: ACSS1

47. (No2) (HMR_3796No2)
   2.9551e-08 prot_Q9NR19 [extracellular] + pmet_HMR_3796 [mitochondria] → CoA [mitochondria] + propinol adenylate [mitochondria]
   Genes: ACSS2

48. (No3) (HMR_3796No3)
   2.9551e-08 prot_Q9NUB1 [extracellular] + pmet_HMR_3796 [mitochondria] → CoA [mitochondria] + propinol adenylate [mitochondria]
   Genes: ACSS1

49. (No1) (HMR_3744No1)
   AKG [mitochondria] + valine [mitochondria] + 2.2474e-07 prot_O15382 [extracellular] → 3-methyl-2-oxobutyrate [mitochondria] + glutamate [mitochondria]
   Genes: BCAT2

50. (No1) (HMR_3748No1)
   3-methyl-2-oxobutyrate [mitochondria] + CoA [mitochondria] + NAD+ [mitochondria] + 2.9551e-05 prot_P12694 [extracellular] + 2.9551e-05 prot_P21953 [extracellular] + 2.9551e-05 prot_Q6ZNR0 [extracellular] → CO2 [mitochondria] + isobutyryl-CoA [mitochondria] + NADH [mitochondria]
   Genes: BCKDHB and TMEM91 and BCKDHA

51. (arm) (arm_HMR_3751)
   isobutyryl-CoA + ubiquinone → pmet_HMR_3751  (mitochondria)
   Genes: ACADS or ACADSB

52. (No1) (HMR_3751No1)
   6.825e-06 prot_P16219 [extracellular] + pmet_HMR_3751 [mitochondria] → methacrylyl-CoA [mitochondria] + ubiquinol [mitochondria]
   Genes: ACADS

53. (No1) (HMR_3753No1)
   H2O [mitochondria] + methacrylyl-CoA [mitochondria] + 4.9017e-08 prot_P30084 [extracellular] + 4.9017e-08 prot_P40939 [extracellular] + 4.9017e-08 prot_Q08426 [extracellular] → 3-hydroxyisobutyryl-CoA [mitochondria]
   Genes: HADHA and EHHADH and ECHS1

54. (No1) (HMR_3755No1)
   3-hydroxyisobutyryl-CoA [mitochondria] + H2O [mitochondria] + 3.1211e-06 prot_Q6NVY1 [extracellular] → 3-hydroxyisobutyrate [mitochondria] + CoA [mitochondria] + H+ [mitochondria]
   Genes: HIBCH

55. (arm) (arm_HMR_3757)
   3-hydroxyisobutyrate + NAD+ → pmet_HMR_3757  (mitochondria)
   Genes: HSD17B10 or HIBADH or HADH

56. (No1) (HMR_3757No1)
   1.5288e-07 prot_Q99714 [extracellular] + pmet_HMR_3757 [mitochondria] → 2-methyl-3-oxopropanoate [mitochondria] + H+ [mitochondria] + NADH [mitochondria]
   Genes: HSD17B10

57. (No1) (HMR_3761No1)
   2-methyl-3-oxopropanoate [mitochondria] + CoA [mitochondria] + NAD+ [mitochondria] + 2.2046e-05 prot_Q02252 [extracellular] → (R)-methylmalonyl-CoA [mitochondria] + H+ [mitochondria] + NADH [mitochondria]
   Genes: ALDH6A1

58. (No1) (HMR_3795No1)
   2-methyl-3-oxopropanoate [mitochondria] + CoA [mitochondria] + NAD+ [mitochondria] + 2.2046e-05 prot_Q02252 [extracellular] → CO2 [mitochondria] + NADH [mitochondria] + propanoyl-CoA [mitochondria]
   Genes: ALDH6A1

59. (No1) (HMR_8088No1)
   2-methyl-3-oxopropanoate [mitochondria] + glutamate [mitochondria] + 9.5238e-06 prot_P80404 [extracellular] → AKG [mitochondria] + L-3-amino-isobutanoate [mitochondria]
   Genes: ABAT

60. (No1) (HMR_3778No1)
   AKG [mitochondria] + isoleucine [mitochondria] + 2.2474e-07 prot_O15382 [extracellular] → 2-oxo-3-methylvalerate [mitochondria] + glutamate [mitochondria]
   Genes: BCAT2

61. (No1) (HMR_6419No1)
   2-oxo-3-methylvalerate [mitochondria] + H+ [mitochondria] + lipoamide [mitochondria] + 2.9551e-05 prot_P12694 [extracellular] + 2.9551e-05 prot_P21953 [extracellular] + 2.9551e-05 prot_Q6ZNR0 [extracellular] → CO2 [mitochondria] + S-(2-methylbutanoyl)-dihydrolipoamide [mitochondria]
   Genes: BCKDHB and TMEM91 and BCKDHA

62. (No1) (HMR_6420No1)
   CoA [mitochondria] + S-(2-methylbutanoyl)-dihydrolipoamide [mitochondria] + 6.2749e-06 prot_P11182 [extracellular] → 2-methylbutyryl-CoA [mitochondria] + dihydrolipoamide [mitochondria]
   Genes: DBT

63. (arm) (arm_HMR_3783)
   2-methylbutyryl-CoA + ubiquinone → pmet_HMR_3783  (mitochondria)
   Genes: ACADS or ACADSB

64. (No1) (HMR_3783No1)
   6.825e-06 prot_P16219 [extracellular] + pmet_HMR_3783 [mitochondria] → tiglyl-CoA [mitochondria] + ubiquinol [mitochondria]
   Genes: ACADS

65. (No1) (HMR_3785No1)
   H2O [mitochondria] + tiglyl-CoA [mitochondria] + 4.9017e-08 prot_P30084 [extracellular] + 4.9017e-08 prot_P40939 [extracellular] + 4.9017e-08 prot_Q08426 [extracellular] → (S)-3-hydroxy-2-methylbutyryl-CoA [mitochondria]
   Genes: HADHA and EHHADH and ECHS1

66. (arm) (arm_HMR_3823)
   (S)-3-hydroxy-2-methylbutyryl-CoA + NAD+ → pmet_HMR_3823  (mitochondria)
   Genes: HSD17B10 or HADH

67. (No1) (HMR_3823No1)
   1.5288e-07 prot_Q99714 [extracellular] + pmet_HMR_3823 [mitochondria] → 2-methylacetoacetyl-CoA [mitochondria] + H+ [mitochondria] + NADH [mitochondria]
   Genes: HSD17B10

68. (reversible) (arm) (arm_HMR_3823_REV)
   2-methylacetoacetyl-CoA + H+ + NADH → pmet_HMR_3823_REV  (mitochondria)
   Genes: HSD17B10 or HADH

69. (reversible) (No1) (HMR_3823_REVNo1)
   5.4466e-07 prot_Q99714 [extracellular] + pmet_HMR_3823_REV [mitochondria] → (S)-3-hydroxy-2-methylbutyryl-CoA [mitochondria] + NAD+ [mitochondria]
   Genes: HSD17B10

70. (reversible) (No2) (HMR_3823_REVNo2)
   5.4466e-07 prot_Q16836 [extracellular] + pmet_HMR_3823_REV [mitochondria] → (S)-3-hydroxy-2-methylbutyryl-CoA [mitochondria] + NAD+ [mitochondria]
   Genes: HADH

71. (No2) (HMR_3823No2)
   1.5288e-07 prot_Q16836 [extracellular] + pmet_HMR_3823 [mitochondria] → 2-methylacetoacetyl-CoA [mitochondria] + H+ [mitochondria] + NADH [mitochondria]
   Genes: HADH

72. (reversible) (arm) (arm_HMR_3783_REV)
   tiglyl-CoA + ubiquinol → pmet_HMR_3783_REV  (mitochondria)
   Genes: ACADS or ACADSB

73. (reversible) (No1) (HMR_3783_REVNo1)
   6.825e-06 prot_P16219 [extracellular] + pmet_HMR_3783_REV [mitochondria] → 2-methylbutyryl-CoA [mitochondria] + ubiquinone [mitochondria]
   Genes: ACADS

74. (reversible) (No2) (HMR_3783_REVNo2)
   6.825e-06 prot_P45954 [extracellular] + pmet_HMR_3783_REV [mitochondria] → 2-methylbutyryl-CoA [mitochondria] + ubiquinone [mitochondria]
   Genes: ACADSB

75. (No2) (HMR_3783No2)
   6.825e-06 prot_P45954 [extracellular] + pmet_HMR_3783 [mitochondria] → tiglyl-CoA [mitochondria] + ubiquinol [mitochondria]
   Genes: ACADSB

76. (reversible) (No1) (HMR_6417_REVNo1)
   dihydrolipoamide [mitochondria] + isobutyryl-CoA [mitochondria] + 6.2749e-06 prot_P11182 [extracellular] → CoA [mitochondria] + S-(2-methylpropanoyl)-dihydrolipoamide [mitochondria]
   Genes: DBT

77. (No1) (HMR_6417No1)
   CoA [mitochondria] + S-(2-methylpropanoyl)-dihydrolipoamide [mitochondria] + 6.2749e-06 prot_P11182 [extracellular] → dihydrolipoamide [mitochondria] + isobutyryl-CoA [mitochondria]
   Genes: DBT

78. (No1) (HMR_3780No1)
   2-oxo-3-methylvalerate [mitochondria] + CoA [mitochondria] + NAD+ [mitochondria] + 2.9551e-05 prot_P12694 [extracellular] + 2.9551e-05 prot_P21953 [extracellular] + 2.9551e-05 prot_Q6ZNR0 [extracellular] → 2-methylbutyryl-CoA [mitochondria] + CO2 [mitochondria] + NADH [mitochondria]
   Genes: BCKDHB and TMEM91 and BCKDHA

79. (No1) (HMR_3792No1)
   2-methyl-3-oxopropanoate [mitochondria] + glutamate [mitochondria] + 9.5238e-06 prot_P80404 [extracellular] → AKG [mitochondria] + D-3-amino-isobutanoate [mitochondria]
   Genes: ABAT

80. (No1) (HMR_3765No1)
   AKG [mitochondria] + leucine [mitochondria] + 2.2474e-07 prot_O15382 [extracellular] → 4-methyl-2-oxopentanoate [mitochondria] + glutamate [mitochondria]
   Genes: BCAT2

81. (No1) (HMR_6421No1)
   4-methyl-2-oxopentanoate [mitochondria] + H+ [mitochondria] + lipoamide [mitochondria] + 2.9551e-05 prot_P12694 [extracellular] + 2.9551e-05 prot_P21953 [extracellular] + 2.9551e-05 prot_Q6ZNR0 [extracellular] → CO2 [mitochondria] + S-(3-methylbutanoyl)-dihydrolipoamide [mitochondria]
   Genes: BCKDHB and TMEM91 and BCKDHA

82. (No1) (HMR_6422No1)
   CoA [mitochondria] + S-(3-methylbutanoyl)-dihydrolipoamide [mitochondria] + 6.2749e-06 prot_P11182 [extracellular] → dihydrolipoamide [mitochondria] + isovaleryl-CoA [mitochondria]
   Genes: DBT

83. (reversible) (No1) (HMR_3769_REVNo1)
   isovaleryl-CoA [mitochondria] + ubiquinone [mitochondria] + 2.7778e-05 prot_P26440 [extracellular] → 3-methylcrotonyl-CoA [mitochondria] + ubiquinol [mitochondria]
   Genes: IVD

84. (No1) (HMR_3769No1)
   3-methylcrotonyl-CoA [mitochondria] + ubiquinol [mitochondria] + 2.7778e-05 prot_P26440 [extracellular] → isovaleryl-CoA [mitochondria] + ubiquinone [mitochondria]
   Genes: IVD

85. (No1) (HMR_3773No1)
   3-methylcrotonyl-CoA [mitochondria] + ATP [mitochondria] + HCO3- [mitochondria] + 6.9444e-05 prot_Q96RQ3 [extracellular] + 6.9444e-05 prot_Q9HCC0 [extracellular] → 3-methylglutaconyl-CoA [mitochondria] + ADP [mitochondria] + H+ [mitochondria] + Pi [mitochondria]
   Genes: MCCC1 and MCCC2

86. (No1) (HMR_3775No1)
   3-methylglutaconyl-CoA [mitochondria] + H2O [mitochondria] + 2.0129e-06 prot_Q13825 [extracellular] → HMG-CoA [mitochondria]
   Genes: AUH

87. (reversible) (No1) (HMR_3775_REVNo1)
   HMG-CoA [mitochondria] + 4.085e-05 prot_Q13825 [extracellular] → 3-methylglutaconyl-CoA [mitochondria] + H2O [mitochondria]
   Genes: AUH

88. (No1) (HMR_3767No1)
   4-methyl-2-oxopentanoate [mitochondria] + CoA [mitochondria] + NAD+ [mitochondria] + 2.9551e-05 prot_P12694 [extracellular] + 2.9551e-05 prot_P21953 [extracellular] + 2.9551e-05 prot_Q6ZNR0 [extracellular] → CO2 [mitochondria] + isovaleryl-CoA [mitochondria] + NADH [mitochondria]
   Genes: BCKDHB and TMEM91 and BCKDHA

89. (reversible) (No1) (HMR_8088_REVNo1)
   AKG [mitochondria] + L-3-amino-isobutanoate [mitochondria] + 9.5238e-06 prot_P80404 [extracellular] → 2-methyl-3-oxopropanoate [mitochondria] + glutamate [mitochondria]
   Genes: ABAT

90. (arm) (arm_HMR_3759)
   2-methyl-3-oxopropanoate + H2O + NAD+ → pmet_HMR_3759  (mitochondria)
   Genes: ALDH3A2 or ALDH2 or ALDH1B1 or AOX1 or ALDH9A1 or ALDH7A1

91. (No1) (HMR_3759No1)
   7.9365e-05 prot_P51648 [extracellular] + pmet_HMR_3759 [mitochondria] → 2 H+ [mitochondria] + methylmalonate [mitochondria] + NADH [mitochondria]
   Genes: ALDH3A2

92. (No1) (HMR_3763No1)
   CoA [mitochondria] + H+ [mitochondria] + methylmalonate [mitochondria] + 2.2046e-05 prot_Q02252 [extracellular] → (R)-methylmalonyl-CoA [mitochondria] + H2O [mitochondria]
   Genes: ALDH6A1

93. (No2) (HMR_3759No2)
   7.9365e-05 prot_P05091 [extracellular] + pmet_HMR_3759 [mitochondria] → 2 H+ [mitochondria] + methylmalonate [mitochondria] + NADH [mitochondria]
   Genes: ALDH2

94. (No3) (HMR_3759No3)
   7.9365e-05 prot_P30837 [extracellular] + pmet_HMR_3759 [mitochondria] → 2 H+ [mitochondria] + methylmalonate [mitochondria] + NADH [mitochondria]
   Genes: ALDH1B1

95. (No4) (HMR_3759No4)
   9.2593e-06 prot_Q06278 [extracellular] + pmet_HMR_3759 [mitochondria] → 2 H+ [mitochondria] + methylmalonate [mitochondria] + NADH [mitochondria]
   Genes: AOX1

96. (No5) (HMR_3759No5)
   7.9365e-05 prot_P49189 [extracellular] + pmet_HMR_3759 [mitochondria] → 2 H+ [mitochondria] + methylmalonate [mitochondria] + NADH [mitochondria]
   Genes: ALDH9A1

97. (No6) (HMR_3759No6)
   7.9365e-05 prot_P49419 [extracellular] + pmet_HMR_3759 [mitochondria] → 2 H+ [mitochondria] + methylmalonate [mitochondria] + NADH [mitochondria]
   Genes: ALDH7A1

98. (reversible) (No1) (HMR_3792_REVNo1)
   AKG [mitochondria] + D-3-amino-isobutanoate [mitochondria] + 9.5238e-06 prot_P80404 [extracellular] → 2-methyl-3-oxopropanoate [mitochondria] + glutamate [mitochondria]
   Genes: ABAT

99. (No2) (HMR_3757No2)
   pmet_HMR_3757 [mitochondria] + 1.8396e-05 prot_P31937 [extracellular] → 2-methyl-3-oxopropanoate [mitochondria] + H+ [mitochondria] + NADH [mitochondria]
   Genes: HIBADH

100. (No3) (HMR_3757No3)
   1.5288e-07 prot_Q16836 [extracellular] + pmet_HMR_3757 [mitochondria] → 2-methyl-3-oxopropanoate [mitochondria] + H+ [mitochondria] + NADH [mitochondria]
   Genes: HADH

101. (No2) (HMR_3751No2)
   6.825e-06 prot_P45954 [extracellular] + pmet_HMR_3751 [mitochondria] → methacrylyl-CoA [mitochondria] + ubiquinol [mitochondria]
   Genes: ACADSB

102. (No1) (HMR_6416No1)
   3-methyl-2-oxobutyrate [mitochondria] + H+ [mitochondria] + lipoamide [mitochondria] + 2.9551e-05 prot_P12694 [extracellular] + 2.9551e-05 prot_P21953 [extracellular] + 2.9551e-05 prot_Q6ZNR0 [extracellular] → CO2 [mitochondria] + S-(2-methylpropanoyl)-dihydrolipoamide [mitochondria]
   Genes: BCKDHB and TMEM91 and BCKDHA

Genes: HADHA, HADHB, ACAA2, PCCB, PCCA, ACADM, MCEE, MMUT, BCAT1, BCAT2, HSD17B10, HIBADH, HADH, ALDH6A1, ALDH3A2, ALDH2, ALDH1B1, ALDH9A1, ALDH7A1, DBT, BCKDHB, TMEM91, BCKDHA, ABAT, MLYCD, ACADS, ACADSB, EHHADH, ECHS1, HIBCH, AOX1, IVD, MCCC1, MCCC2, AUH, ACSS3, ACSS2, ACSS1, LDHB, LDHA, UEVLD, LDHC